AGORA2 Escherichia coli O127 H27 str C43 90: Fatty acid oxidation
Organism: Escherichia coli O127 H27 str C43 90
10 reactions and 8 genes.

1. acetyl-CoA C-acyltransferase (butanoyl-CoA) (r), EC 2.3.1.16
   Acetyl-CoA + Butanoyl-CoA <=> 3-Oxohexanoyl-CoA + CoA  (cytosol)
   Genes: (C4390_RS12930 or C4390_RS04910 or C4390_RS12345) or (C4390_RS04910 or C4390_RS12345 or C4390_RS12930 or C4390_RS10035)

2. acetyl-CoA C-acyltransferase (hexanoyl-CoA) (r), EC 2.3.1.16
   Acetyl-CoA + Hexanoyl-CoA (n-C6:0CoA) <=> 3-Oxooctanoyl-CoA + CoA  (cytosol)
   Genes: C4390_RS12930 or C4390_RS12345 or C4390_RS04910

3. acetyl-CoA C-acyltransferase (octanoyl-CoA) (r), EC 2.3.1.16
   Acetyl-CoA + Octanoyl-CoA (n-C8:0CoA) <=> 3-Oxodecanoyl-CoA + CoA  (cytosol)
   Genes: C4390_RS12930 or C4390_RS04910 or C4390_RS12345

4. acetyl-CoA C-acyltransferase (decanoyl-CoA) (r), EC 2.3.1.16
   Acetyl-CoA + Decanoyl-CoA (n-C10:0CoA) <=> 3-Oxododecanoyl-CoA + CoA  (cytosol)
   Genes: C4390_RS04910 or C4390_RS12345 or C4390_RS12930

5. acetyl-CoA C-acyltransferase (dodecanoyl-CoA) (r), EC 2.3.1.16
   Acetyl-CoA + Dodecanoyl-CoA (n-C12:0CoA) <=> 3-Oxotetradecanoyl-CoA + CoA  (cytosol)
   Genes: C4390_RS04910 or C4390_RS12345 or C4390_RS12930

6. acetyl-CoA C-acyltransferase (tetradecanoyl-CoA) (r), EC 2.3.1.16
   Acetyl-CoA + Tetradecanoyl-CoA (n-C14:0CoA) <=> 3-oxopalmitoyl-CoA(4-) + CoA  (cytosol)
   Genes: C4390_RS12345 or C4390_RS04910 or C4390_RS12930

7. Acetyl Coenzyme A Acp Transacylase, EC 2.3.1.38
   acyl carrier protein + Acetyl-CoA <=> Acetyl-ACP + CoA  (cytosol)
   Genes: C4390_RS17745 and C4390_RS17765

8. Butyrobetainyl-CoA conversion to crotonobetainyl-CoA
   gamma-butyrobetainyl-CoA + NAD+ <=> crotonobetainyl-CoA + H+ + NADH  (cytosol)

9. crotonobetainyl-CoA: carnitine CoA transferase, EC 2.8.3.21
   L-Carnitine + crotonobetainyl-CoA <=> L-Carnitinyl-CoA + crotonobetaine  (cytosol)
   Genes: C4390_RS23195

10. Malonyl Coenzyme A-Acp Transacylase, EC 2.3.1.85
   acyl carrier protein + Malonyl-CoA <=> CoA + Malonyl-[acyl-carrier protein]  (cytosol)
   Genes: C4390_RS17760